EMBL GEMs Ruthenibacterium lactatiformans 585 1: Transport, Outer Membrane Porin
Organism: Ruthenibacterium lactatiformans 585 1
18 reactions.
The model file names no subsystems; reactions are grouped by the subsystem or pathway that their identifiers have in BiGG, VMH, KEGG or MetaCyc, so a group may be only a fragment of its pathway.

1. 5-Dehydro-D-gluconate transport via diffusion (extracellular to periplasm)
   5-Dehydro-D-gluconate [extracellular space] <=> 5-Dehydro-D-gluconate [periplasm]

2. Adenine transport via diffusion (extracellular to periplasm)
   Adenine [extracellular space] <=> Adenine [periplasm]

3. Arbutin transport via diffusion (extracellular to periplasm)
   Arbutin [extracellular space] => Arbutin [periplasm]

4. L-arginine transport via diffusion (extracellular to periplasm)
   L-Arginine [extracellular space] <=> L-Arginine [periplasm]

5. Cadmium (Cd+2) transport via diffusion (extracellular to periplasm)
   Cadmium [extracellular space] <=> Cadmium [periplasm]

6. Copper (Cu+2) transport via diffusion (extracellular to periplasm)
   Cu2+ [extracellular space] <=> Cu2+ [periplasm]

7. L-cysteine transport via diffusion (extracellular to periplasm)
   L-Cysteine [extracellular space] <=> L-Cysteine [periplasm]

8. D-Alanine transport via diffusion (extracellular to periplasm)
   D-Alanine [extracellular space] <=> D-Alanine [periplasm]

9. Fructoselysine transporter via diffusion (extracellular)
   Fructoselysine [extracellular space] <=> Fructoselysine [periplasm]

10. Glycerol-3-phosphate transport via diffusion (extracellular to periplasm)
   Glycerol 3-phosphate [extracellular space] <=> Glycerol 3-phosphate [periplasm]

11. H2O transport via diffusion (extracellular to periplasm)
   H2O [extracellular space] <=> H2O [periplasm]
   Genes: none (spontaneous)

12. H2s transport via diffusion (extracellular to periplasm)
   Hydrogen sulfide [extracellular space] <=> Hydrogen sulfide [periplasm]

13. L-histidine transport via diffusion (extracellular to periplasm)
   L-Histidine [extracellular space] <=> L-Histidine [periplasm]

14. Potassium transport via diffusion (extracellular to periplasm)
   Potassium [extracellular space] <=> Potassium [periplasm]

15. Lactose transport via diffusion (extracellular to periplasm)
   Lactose [extracellular space] <=> Lactose [periplasm]

16. L-lysine transport via diffusion (extracellular to periplasm)
   L-Lysine [extracellular space] <=> L-Lysine [periplasm]

17. L-Lyxose transport via diffusion (extracellular to periplasm)
   L-Lyxose [extracellular space] <=> L-Lyxose [periplasm]

18. Ammonia transport via diffusion (extracellular to periplasm)
   Ammonium [extracellular space] <=> Ammonium [periplasm]
   Genes: none (spontaneous)